Pentose phosphate pathway in an organism or community that the file does not name
Subsystem of SRR9275007.asm1 (Gibbons-Lab/2021_microbiome_course_data), a genome-scale metabolic model of an organism or community that the file does not name. It holds 14 reactions and 12 genes.
The model file names no subsystems; reactions are grouped by the subsystem or pathway that their identifiers have in BiGG, VMH, KEGG or MetaCyc, so a group may be only a fragment of its pathway.

1. Sedoheptulose 1,7-bisphosphate D-glyceraldehyde-3-phosphate-lyase, EC 4.1.2.13
   Sedoheptulose 1,7-bisphosphate <-> Dihydroxyacetone phosphate + D-Erythrose 4-phosphate  (cytosol)
   Genes: k141_15_75

2. Transaldolase, EC 2.2.1.2
   Glyceraldehyde 3-phosphate + Sedoheptulose 7-phosphate <-> D-Erythrose 4-phosphate + D-Fructose 6-phosphate  (cytosol)
   Genes: k141_8_23

3. Transketolase, EC 2.2.1.1
   D-Erythrose 4-phosphate + D-Xylulose 5-phosphate <-> D-Fructose 6-phosphate + Glyceraldehyde 3-phosphate  (cytosol)
   Genes: k141_8_24

4. Transketolase, EC 2.2.1.1
   Alpha-D-Ribose 5-phosphate + D-Xylulose 5-phosphate <-> Glyceraldehyde 3-phosphate + Sedoheptulose 7-phosphate  (cytosol)
   Genes: k141_8_24

5. Glucose 6-phosphate dehydrogenase, EC 1.1.1.363, 1.1.1.49
   D-Glucose 6-phosphate + Nicotinamide adenine dinucleotide phosphate <-> 6-phospho-D-glucono-1,5-lactone + H+ + Nicotinamide adenine dinucleotide phosphate - reduced  (cytosol)
   Genes: k141_23_99

6. 6-phosphogluconolactonase, EC 3.1.1.31
   6-phospho-D-glucono-1,5-lactone + H2O -> 6-Phospho-D-gluconate + H+  (cytosol)
   Genes: k141_23_101 or k141_23_99 or k141_53_159

7. 6-phosphogluconate dehydratase, EC 4.2.1.12
   6-Phospho-D-gluconate -> 2-Dehydro-3-deoxy-D-gluconate 6-phosphate + H2O  (cytosol)
   Genes: k141_37_156

8. 2-dehydro-3-deoxy-phosphogluconate aldolase, EC 4.1.2.14, 4.1.2.55
   2-Dehydro-3-deoxy-D-gluconate 6-phosphate -> Glyceraldehyde 3-phosphate + Pyruvate  (cytosol)

9. Phosphogluconate dehydrogenase, EC 1.1.1.351, 1.1.1.44
   6-Phospho-D-gluconate + Nicotinamide adenine dinucleotide phosphate -> CO2 + Nicotinamide adenine dinucleotide phosphate - reduced + D-Ribulose 5-phosphate  (cytosol)
   Genes: k141_23_102

10. Ribulose 5-phosphate 3-epimerase, EC 5.1.3.1
   D-Ribulose 5-phosphate <-> D-Xylulose 5-phosphate  (cytosol)
   Genes: k141_59_12

11. Phosphoketolase (xylulose-5-phosphate utilizing)
   Phosphate + D-Xylulose 5-phosphate -> Acetyl phosphate + Glyceraldehyde 3-phosphate + H2O  (cytosol)
   Genes: k141_1_21

12. Ribose-5-phosphate isomerase, EC 5.3.1.6
   Alpha-D-Ribose 5-phosphate <-> D-Ribulose 5-phosphate  (cytosol)
   Genes: k141_32_104

13. Glucose 6 phosphate isomerase, EC 5.1.3.15, 5.3.1.9
   D-Glucose 6-phosphate <-> Beta D glucose 6 phosphate  (cytosol)
   Genes: k141_27_28

14. Beta-D-Glucose-6-phosphate NADP+ 1-oxoreductase, EC 1.1.1.363, 1.1.1.49
   Beta D glucose 6 phosphate + Nicotinamide adenine dinucleotide phosphate -> 6-phospho-D-glucono-1,5-lactone + H+ + Nicotinamide adenine dinucleotide phosphate - reduced  (cytosol)
   Genes: k141_23_99

Genes: k141_37_156, k141_15_75, k141_23_99, k141_27_28, k141_23_102, k141_23_101, k141_53_159, k141_1_21, k141_59_12, k141_32_104, k141_8_23, k141_8_24